De Novo Triacylglycerol Biosynthesis TG(14:0/18:1(9Z)/18:3(6Z,9Z,12Z)) (SMP0016480, PW017355)

Organism: Homo sapiens
Category: Metabolic

Reactions and transport
1. NADH + Dihydroxyacetone phosphate + Hydrogen Ion => NAD + Glycerol 3-phosphate; catalyst: Glycerol-3-phosphate dehydrogenase [NAD(+)], cytoplasmic (GPD1)
2. Tetradecanoyl-CoA + Glycerol 3-phosphate => Coenzyme A + LPA(14:0/0:0); catalyst: Glycerol-3-phosphate acyltransferase 1, mitochondrial (GPAM)
3. Oleoyl-CoA + LPA(14:0/0:0) => Coenzyme A + PA(14:0/18:1(9Z)); catalyst: 1-acyl-sn-glycerol-3-phosphate acyltransferase alpha (AGPAT1)
4. Water + PA(14:0/18:1(9Z)) => DG(14:0/18:1(9Z)/0:0) + Phosphate; catalyst: Phosphatidate phosphatase LPIN1 (LPIN1)
5. DG(14:0/18:1(9Z)/0:0) + gamma-Linolenoyl-CoA => Coenzyme A + TG(14:0/18:1(9Z)/18:3(6Z,9Z,12Z)); catalyst: Diacylglycerol O-acyltransferase 1 (DGAT1)

Linked pathways
Glycolysis via Dihydroxyacetone phosphate

Proteins
Glycerol-3-phosphate acyltransferase 1, mitochondrial (GPAM, Q9HCL2); Glycerol-3-phosphate dehydrogenase [NAD(+)], cytoplasmic (GPD1, P21695); 1-acyl-sn-glycerol-3-phosphate acyltransferase alpha (AGPAT1, Q99943); Diacylglycerol O-acyltransferase 1 (DGAT1, O75907); Phosphatidate phosphatase LPIN1 (LPIN1, Q14693)

Metabolites
Coenzyme A; DG(14:0/18:1(9Z)/0:0); Dihydroxyacetone phosphate; Glycerol 3-phosphate; Hydrogen Ion; LPA(14:0/0:0); NAD; NADH; Oleoyl-CoA; PA(14:0/18:1(9Z)); Phosphate; TG(14:0/18:1(9Z)/18:3(6Z,9Z,12Z)); Tetradecanoyl-CoA; Water; gamma-Linolenoyl-CoA

Summary
A triglyceride (TG, triacylglycerol, TAG, or triacylglyceride) is an ester derived from glycerol and three fatty acids. Triglycerides are the main constituents of body fat in humans and other animals, as well as vegetable fat. They are also present in the blood to enable the bidirectional transference of adipose fat and blood glucose from the liver, and are a major component of human skin oils. (Wikipedia) De novo biosynthesis of triglycerides is also known as the phosphatidic acid pathway, and it is mainly associated with the liver and adipose tissue. All membrane-localized enzymes are coloured dark green in the image. First, dihydroxyacetone phosphate (or glycerone phosphate) from glycolysis is used by the cytosolic enzyme glycerol-3-phosphate dehydrogenase [NAD(+)] to synthesize sn-glycerol 3-phosphate. Second, the mitochondrial outer membrane enzyme glycerol-3-phosphate acyltransferase esterifies an acyl-group to the sn-1 position of sn-glycerol 3-phosphate to form 1-acyl-sn-glycerol 3-phosphate (lysophosphatidic acid or LPA). The next three steps are localized to the endoplasmic reticulum membrane. The enzyme 1-acyl-sn-glycerol-3-phosphate acyltransferase converts LPA into phosphatidic acid (1,2-diacyl-sn-glycerol 3-phosphate) by esterifying an acyl-group to the sn-2 position of the glycerol backbone. Next, magnesium-dependent phosphatidate phosphatase catalyzes the conversion of phosphatidic acid into diacylglycerol. Last, the enzyme diacylglycerol O-acyltransferase synthesizes triacylglycerol from diacylglycerol and a fatty acyl-CoA.

References
PMID 18238778, PMID 21873652, PMID 16214399, PMID 8944226, PMID 24549054, PMID 7772607, PMID 14702039, PMID 17974005